One subsystem of eco_can_v1 (matthewmoore1/Limonene-Project), a genome-scale metabolic model of Escherichia coli str. K-12 substr. MG1655: 25 reactions and 22 genes.
The model file names no subsystems; reactions are grouped by the subsystem or pathway that their identifiers have in BiGG, VMH, KEGG or MetaCyc, so a group may be only a fragment of its pathway.

1. phosphoribosylaminoimidazole carboxylase (mutase rxn), EC 5.4.99.18
   5-amino-1-(5-phospho-D-ribosyl)imidazole-4-carboxylate ⇌ 5-phosphoribosyl-5-carboxyaminoimidazole  (cytoplasm)
   Genes: purE [b0523]

2. aspartate carbamoyltransferase, EC 2.1.3.2
   L-Aspartate + Carbamoyl phosphate → N-Carbamoyl-L-aspartate + H+ + Phosphate  (cytoplasm)
   Genes: (pyrI [b4244] and pyrB [b4245]) or pyrB [b4245]

3. dihydroorotase, EC 3.5.2.3
   (S)-Dihydroorotate + H2O ⇌ N-Carbamoyl-L-aspartate + H+  (cytoplasm)
   Genes: pyrC [b1062]

4. CTP synthase (glutamine), EC 6.3.4.2
   ATP + L-Glutamine + H2O + UTP → ADP + CTP + L-Glutamate + 2 H+ + Phosphate  (cytoplasm)
   Genes: pyrG [b2780]

5. dihydoorotic acid dehydrogenase (quinone8)
   (S)-Dihydroorotate + Ubiquinone-8 → Orotate + Ubiquinol-8  (cytoplasm)
   Genes: pyrD [b0945]

6. orotate phosphoribosyltransferase, EC 2.4.2.10
   Orotidine 5'-phosphate + Diphosphate ⇌ Orotate + 5-Phospho-alpha-D-ribose 1-diphosphate  (cytoplasm)
   Genes: pyrE [b3642]

7. glutamine phosphoribosyldiphosphate amidotransferase, EC 2.4.2.14
   L-Glutamine + H2O + 5-Phospho-alpha-D-ribose 1-diphosphate → L-Glutamate + Diphosphate + 5-Phospho-beta-D-ribosylamine  (cytoplasm)
   Genes: purF [b2312]

8. phosphoribosylglycinamide synthase, EC 6.3.4.13
   ATP + Glycine + 5-Phospho-beta-D-ribosylamine ⇌ ADP + N1-(5-Phospho-D-ribosyl)glycinamide + H+ + Phosphate  (cytoplasm)
   Genes: purD [b4005]

9. phosphoribosylglycinamide formyltransferase, EC 2.1.2.2
   10-Formyltetrahydrofolate + N1-(5-Phospho-D-ribosyl)glycinamide ⇌ N2-Formyl-N1-(5-phospho-D-ribosyl)glycinamide + H+ + 5,6,7,8-Tetrahydrofolate  (cytoplasm)
   Genes: purN [b2500]

10. phosphoribosylformylglycinamidine synthase, EC 6.3.5.3
   ATP + N2-Formyl-N1-(5-phospho-D-ribosyl)glycinamide + L-Glutamine + H2O → ADP + 2-(Formamido)-N1-(5-phospho-D-ribosyl)acetamidine + L-Glutamate + H+ + Phosphate  (cytoplasm)
   Genes: purL [b2557]

11. phosphoribosylaminoimidazole synthase, EC 6.3.3.1
   ATP + 2-(Formamido)-N1-(5-phospho-D-ribosyl)acetamidine → ADP + 5-amino-1-(5-phospho-D-ribosyl)imidazole + 2 H+ + Phosphate  (cytoplasm)
   Genes: purM [b2499]

12. phosphoribosylaminoimidazole carboxylase, EC 6.3.4.18
   5-amino-1-(5-phospho-D-ribosyl)imidazole + ATP + Bicarbonate → 5-phosphoribosyl-5-carboxyaminoimidazole + ADP + H+ + Phosphate  (cytoplasm)
   Genes: purK [b0522]

13. phosphoribosylaminoimidazolecarboxamide formyltransferase, EC 2.1.2.3
   10-Formyltetrahydrofolate + 5-Amino-1-(5-Phospho-D-ribosyl)imidazole-4-carboxamide ⇌ 5-Formamido-1-(5-phospho-D-ribosyl)imidazole-4-carboxamide + 5,6,7,8-Tetrahydrofolate  (cytoplasm)
   Genes: purH [b4006]

14. IMP cyclohydrolase, EC 2.1.2.3, 3.5.4.10
   H2O + IMP ⇌ 5-Formamido-1-(5-phospho-D-ribosyl)imidazole-4-carboxamide  (cytoplasm)
   Genes: purH [b4006]

15. GAR transformylase-T, EC 2.1.2, 2.1.2.-
   ATP + Formate + N1-(5-Phospho-D-ribosyl)glycinamide → ADP + N2-Formyl-N1-(5-phospho-D-ribosyl)glycinamide + H+ + Phosphate  (cytoplasm)
   Genes: purT [b1849]

16. dihydroorotic acid (menaquinone-8)
   (S)-Dihydroorotate + Menaquinone 8 → Menaquinol 8 + Orotate  (cytoplasm)
   Genes: pyrD [b0945]

17. orotidine-5'-phosphate decarboxylase, EC 4.1.1.23
   H+ + Orotidine 5'-phosphate → CO2 + UMP  (cytoplasm)
   Genes: pyrF [b1281]

18. phosphoribosylaminoimidazolesuccinocarboxamide synthase, EC 6.3.2.6
   5-amino-1-(5-phospho-D-ribosyl)imidazole-4-carboxylate + L-Aspartate + ATP → (S)-2-[5-Amino-1-(5-phospho-D-ribosyl)imidazole-4-carboxamido]succinate + ADP + H+ + Phosphate  (cytoplasm)
   Genes: purC [b2476]

19. adenylosuccinate lyase, EC 4.3.2.2
   (S)-2-[5-Amino-1-(5-phospho-D-ribosyl)imidazole-4-carboxamido]succinate ⇌ 5-Amino-1-(5-Phospho-D-ribosyl)imidazole-4-carboxamide + Fumarate  (cytoplasm)
   Genes: purB [b1131]

20. adenylsuccinate lyase, EC 4.3.2.2
   N6-(1,2-Dicarboxyethyl)-AMP ⇌ AMP + Fumarate  (cytoplasm)
   Genes: purB [b1131]

21. Fumarate dependent DHORD, EC 1.3.98.1
   (S)-Dihydroorotate + Fumarate → Orotate + Succinate  (cytoplasm)

22. adenylosuccinate synthase, EC 6.3.4.4
   L-Aspartate + GTP + IMP → N6-(1,2-Dicarboxyethyl)-AMP + GDP + 2 H+ + Phosphate  (cytoplasm)
   Genes: purA [b4177]

23. GMP reductase, EC 1.7.1.7
   GMP + 2 H+ + Nicotinamide adenine dinucleotide phosphate - reduced → IMP + Nicotinamide adenine dinucleotide phosphate + Ammonium  (cytoplasm)
   Genes: guaC [b0104]

24. IMP dehydrogenase, EC 1.1.1.205
   H2O + IMP + Nicotinamide adenine dinucleotide → H+ + Nicotinamide adenine dinucleotide - reduced + Xanthosine 5'-phosphate  (cytoplasm)
   Genes: guaB [b2508]

25. GMP synthase, EC 6.3.5.2
   ATP + L-Glutamine + H2O + Xanthosine 5'-phosphate → AMP + L-Glutamate + GMP + 2 H+ + Diphosphate  (cytoplasm)
   Genes: guaA [b2507]

Genes: purB, purA, purH, purK, purE, pyrI, pyrB, pyrG, pyrD, pyrC, purN, purT, purF, guaC, guaA, guaB, pyrF, pyrE, purD, purM, purC, purL

Subsystem: Purine and Pyrimidine Biosynthesis